filtered-Reactions.tbl (DriesClose/Validation-PaRMMoSaHN): S-methyl-5-thio-alpha-D-ribose 1-phosphate degradation II
Organism: an organism or community that the file does not name
3 reactions and 4 genes.

1. O-acetyl-L-homoserine:methanethiol 3-amino-3-carboxypropyltransferase (rxn00453_c0), EC 2.5.1.49
   MTTL + O-Acetyl-L-homoserine -> H+ + L-Methionine + Acetate  (cytosol)
   Genes: KDHFCO_00490 or KDHFCO_09215

2. O-acetyl-L-homoserine:hydrogen sulfide S-(3-amino-3-carboxypropyl)transferase (rxn00952_c0), EC 2.5.1.49
   O-Acetyl-L-homoserine + H2S -> Acetate + Homocysteine  (cytosol)
   Genes: KDHFCO_00490 or KDHFCO_09215

3. O3-acetyl-L-serine:thiosulfate 2-amino-2-carboxyethyltransferase (reducing, L-cysteine-forming) (rxn05733_c0), EC 2.5.1.49
   O-Acetyl-L-serine + H2S2O3 + trdrd -> H+ + Acetate + L-Cysteine + Sulfite + trdox  (cytosol)
   Genes: KDHFCO_00490 or KDHFCO_02640 or KDHFCO_09210 or KDHFCO_09215

Genes: KDHFCO_00490, KDHFCO_09215, KDHFCO_02640, KDHFCO_09210